A KEGG organism pathway
Organism: Marinobacter sp. RI1 (Prokaryotes > Bacteria > other Gammaproteobacteria > Marinobacter)
Projected from a reference pathway through KEGG orthologs, so not all of it need apply to this organism.
Only part of this genome's gene assignments is listed here.

Reaction sequence 1 (genes listed for only part of it)
1. L-Glutamate => L-Glutamyl-tRNA(Glu). tRNA(Glu) + L-Glutamate + ATP <=> L-Glutamyl-tRNA(Glu) + Diphosphate + AMP (R05578, EC 6.1.1.17). Catalysed by glutamyl-tRNA synthetase: gltX (MspRI1_26710).
2. L-Glutamyl-tRNA(Glu) => (S)-4-Amino-5-oxopentanoate. L-Glutamyl-tRNA(Glu) + NADPH + H+ <=> (S)-4-Amino-5-oxopentanoate + tRNA(Glu) + NADP+ (R04109, EC 1.2.1.70). Catalysed by glutamyl-tRNA reductase: hemA (MspRI1_31640).
3. (S)-4-Amino-5-oxopentanoate => 5-Aminolevulinate. 5-Aminolevulinate <=> (S)-4-Amino-5-oxopentanoate (R02272, EC 5.4.3.8). Catalysed by glutamate-1-semialdehyde 2,1-aminomutase: hemL (MspRI1_00120).
4. 5-Aminolevulinate => Porphobilinogen. 2 5-Aminolevulinate <=> Porphobilinogen + 2 H2O (R00036, EC 4.2.1.24). Catalysed by porphobilinogen synthase: hemB (MspRI1_08300).
5. Porphobilinogen => Hydroxymethylbilane. 4 Porphobilinogen + H2O <=> Hydroxymethylbilane + 4 Ammonia (R00084, EC 2.5.1.61). Catalysed by hydroxymethylbilane synthase: hemC (MspRI1_01180).
6. Hydroxymethylbilane => Uroporphyrinogen III. Reaction R03165.
7. Uroporphyrinogen III => Coproporphyrinogen III. Uroporphyrinogen III <=> Coproporphyrinogen III + 4 CO2 (R03197, EC 4.1.1.37). Catalysed by uroporphyrinogen decarboxylase: hemE (MspRI1_33260).
8. Coproporphyrinogen III => Protoporphyrinogen IX. Coproporphyrinogen III + Oxygen <=> Protoporphyrinogen IX + 2 CO2 + 2 H2O (R03220, EC 1.3.3.3). Catalysed by coproporphyrinogen III oxidase: hemF (MspRI1_04650). Alternatively: Coproporphyrinogen III + 2 S-Adenosyl-L-methionine <=> Protoporphyrinogen IX + 2 CO2 + 2 L-Methionine + 2 5'-Deoxyadenosine (R06895, EC 1.3.98.3). Catalysed by oxygen-independent coproporphyrinogen III oxidase: hemN (MspRI1_12490).
9. Protoporphyrinogen IX => Protoporphyrin. Protoporphyrinogen IX + 3 Acceptor <=> Protoporphyrin + 3 Reduced acceptor (R12605, EC 1.3.99.-). Catalysed by protoporphyrinogen IX oxidase: hemJ (MspRI1_00090).
10. Protoporphyrin => Heme. Protoporphyrin + Fe2+ <=> Heme + 2 H+ (R00310, EC 4.98.1.1). Catalysed by protoporphyrin/coproporphyrin ferrochelatase: hemH (MspRI1_23190).

Reaction sequence 2 (genes listed for only part of it)
1. Cob(II)yrinate a,c diamide => Adenosyl cobyrinate a,c diamide. 2 ATP + 2 Cob(II)yrinate a,c diamide + [Reduced NADPH---hemoprotein reductase] <=> 2 Triphosphate + 2 Adenosyl cobyrinate a,c diamide + [Oxidized NADPH---hemoprotein reductase] (R12184, EC 2.5.1.17). Catalysed by cob(I)alamin adenosyltransferase: cobO (MspRI1_02790).
2. Adenosyl cobyrinate a,c diamide => Adenosyl cobyrinate hexaamide. Reaction R05225.
3. Adenosyl cobyrinate hexaamide => Adenosyl cobinamide. ATP + Adenosyl cobyrinate hexaamide + (R)-1-Aminopropan-2-ol <=> ADP + Orthophosphate + Adenosyl cobinamide (R07302, EC 6.3.1.10). Catalysed by cobalamin biosynthesis protein CobC: cobD (MspRI1_02860); adenosylcobinamide-phosphate synthase: cbiB (MspRI1_02870).
4. Adenosyl cobinamide => Adenosyl cobinamide phosphate. Adenosyl cobinamide + ATP <=> Adenosyl cobinamide phosphate + ADP (R05221, EC 2.7.1.156). Catalysed by adenosylcobinamide kinase / adenosylcobinamide-phosphate guanylyltransferase: cobU (MspRI1_02900). Alternatively: Adenosyl cobinamide + GTP <=> Adenosyl cobinamide phosphate + GDP (R06558, EC 2.7.1.156). Catalysed by adenosylcobinamide kinase / adenosylcobinamide-phosphate guanylyltransferase: cobU.
Alternative to steps 3-4: Adenosyl cobyrinate hexaamide => Adenosyl cobinamide phosphate. Adenosyl cobyrinate hexaamide + D-1-Aminopropan-2-ol O-phosphate + ATP <=> Adenosyl cobinamide phosphate + ADP + Orthophosphate (R06529, EC 6.3.1.10). Catalysed by cobalamin biosynthesis protein CobC: cobD; adenosylcobinamide-phosphate synthase: cbiB.
5. Adenosyl cobinamide phosphate => Adenosine-GDP-cobinamide. Adenosyl cobinamide phosphate + GTP <=> Adenosine-GDP-cobinamide + Diphosphate (R05222, EC 2.7.7.62). Catalysed by adenosylcobinamide kinase / adenosylcobinamide-phosphate guanylyltransferase: cobU.
6. New starting compound: Dimethylbenzimidazole => N1-(5-Phospho-alpha-D-ribosyl)-5,6-dimethylbenzimidazole. Nicotinate D-ribonucleotide + Dimethylbenzimidazole <=> Nicotinate + N1-(5-Phospho-alpha-D-ribosyl)-5,6-dimethylbenzimidazole + H+ (R04148, EC 2.4.2.21). Catalysed by nicotinate-nucleotide--dimethylbenzimidazole phosphoribosyltransferase: cobT (MspRI1_02880).
7. N1-(5-Phospho-alpha-D-ribosyl)-5,6-dimethylbenzimidazole => alpha-Ribazole. Reaction R04594.
8. Adenosine-GDP-cobinamide + alpha-Ribazole => Cobamide coenzyme. Reaction R05223.

Further reactions
Uroporphyrinogen III => Precorrin 2. 2 S-Adenosyl-L-methionine + Uroporphyrinogen III <=> 2 S-Adenosyl-L-homocysteine + Precorrin 2 (R03194, EC 2.1.1.107). Catalysed by uroporphyrin-III C-methyltransferase: MspRI1_01200.
Cobyrinate => Cob(II)yrinate a,c diamide. Cobyrinate + 2 L-Glutamine + 2 ATP + 2 H2O <=> Cob(II)yrinate a,c diamide + 2 L-Glutamate + 2 ADP + 2 Orthophosphate (R05815, EC 6.3.5.11). Catalysed by cobyrinic acid a,c-diamide synthase: MspRI1_02800.
Hydrogenobyrinate => Hydrogenobyrinate a,c diamide. Hydrogenobyrinate + 2 L-Glutamine + 2 ATP + 2 H2O <=> Hydrogenobyrinate a,c diamide + 2 Orthophosphate + 2 L-Glutamate + 2 ADP (R05224, EC 6.3.5.9). Catalysed by cobyrinic acid a,c-diamide synthase: MspRI1_02800.
Coproporphyrin III => Fe-coproporphyrin III. Fe-coproporphyrin III + 2 H+ <=> Coproporphyrin III + Fe2+ (R11329, EC 4.99.1.9). Catalysed by protoporphyrin/coproporphyrin ferrochelatase: hemH.
Siroheme => 12,18-Didecarboxysiroheme. Siroheme <=> 12,18-Didecarboxysiroheme + 2 CO2 (R12000, EC 4.1.1.111). Catalysed by siroheme decarboxylase: MspRI1_12230.
Cob(I)yrinate a,c diamide => Adenosyl cobyrinate a,c diamide. Cob(I)yrinate a,c diamide + ATP <=> Adenosyl cobyrinate a,c diamide + Triphosphate (R05220, EC 2.5.1.17). Catalysed by cob(I)alamin adenosyltransferase: cobO.
Uroporphyrinogen I => Coproporphyrinogen I. Uroporphyrinogen I <=> Coproporphyrinogen I + 4 CO2 (R04972, EC 4.1.1.37). Catalysed by uroporphyrinogen decarboxylase: hemE.
Fe2+ => Fe3+. Oxygen + 4 Fe2+ + 4 H+ <=> 4 Fe3+ + 2 H2O (R00078, EC 1.16.3.1). Catalysed by bacterioferritin: bfr (MspRI1_01480).
Heme => Heme O. Heme + H2O + trans,trans-Farnesyl diphosphate <=> Heme O + Diphosphate (R07411, EC 2.5.1.141). Catalysed by heme o synthase: cyoE (MspRI1_04420).
Heme O => Heme A. Heme O + H2O + 2 Acceptor <=> Heme A + 2 Reduced acceptor (R07412, EC 1.17.99.9). Catalysed by heme a synthase: MspRI1_04430.
Dihydro-heme d1 => Heme d1. Dihydro-heme d1 + Acceptor <=> Heme d1 + Reduced acceptor (R12698). Catalysed by dihydro-heme d1 dehydrogenase: nirN (MspRI1_12180).
Cob(I)alamin => Cobamide coenzyme. ATP + Cob(I)alamin <=> Triphosphate + Cobamide coenzyme (R01492, EC 2.5.1.17). Catalysed by cob(I)alamin adenosyltransferase: cobO.
Cobinamide => Adenosyl cobinamide. ATP + Cobinamide <=> Triphosphate + Adenosyl cobinamide (R07268, EC 2.5.1.17). Catalysed by cob(I)alamin adenosyltransferase: cobO.

The pathway described above: Porphyrin metabolism - Marinobacter sp. RI1
KEGG pathway mrx00860
Class: Metabolism > Metabolism of cofactors and vitamins

Porphyrins are a group of chemical compounds with the backbone ring structure consisting of four linked pyrrole units. Metal complexes of porphyrins, as well as those of corrinoids with the one-carbon shorter ring structure, play important biological roles. They include iron-containing heme, magnesium-containing chlorophyll, nickel-containing coenzyme F430 and cobalt-containing cobamide (such as vitamin B12 coenzyme) as shown in this map.

Modules complete in this genome
Heme biosynthesis, plants and bacteria, glutamate => heme (M00121)
Cobalamin biosynthesis, cobyrinate a,c-diamide => cobalamin (M00122)
